One subsystem of model (chan-csu/OptForce_Bdoh), a genome-scale metabolic model of an organism or community that the file does not name: 3 reactions and 7 genes.
The model file names no subsystems; reactions are grouped by the subsystem or pathway that their identifiers have in BiGG, VMH, KEGG or MetaCyc, so a group may be only a fragment of its pathway.

1. RXN-11028
   UDP-N-acetylmuramoyl-L-Ala-D-gamma-Glu-6-carboxy-L-Lys-(D-Ala)2 + Decaprenol phosphate <=> UMP + N-acetylmuramoyl-L-alanyl-D-glutamyl-meso-2,6-diaminoheptanedioate-D-alanyl-D-alanine-diphosphodecaprenol
   Genes: CLAU_3067

2. RXN-11029
   UDP-N-acetylglucosamine + N-acetylmuramoyl-L-alanyl-D-glutamyl-meso-2,6-diaminoheptanedioate-D-alanyl-D-alanine-diphosphodecaprenol <=> H+ + UDP + Dec-PP-[beta-D-GlcNAc-(1->4)]-MurNAc-L-Ala-gamma-D-Glu-meso-DAP-D-Ala-D-Ala
   Genes: CLAU_2946

3. RXN-11301
   2 Dec-PP-[beta-D-GlcNAc-(1->4)]-MurNAc-L-Ala-gamma-D-Glu-meso-DAP-D-Ala-D-Ala <=> H+ + Dec-PP-{[beta-D-GlcNAc-(1->4)]-MurNAc-L-Ala-gamma-D-Glu-meso-DAP-D-Ala-D-Ala}2 + (2Z,6Z,10Z,14Z,18Z,22Z,26Z,30Z,34E)-Decaprenyl diphosphate
   Genes: CLAU_1684 or CLAU_2368 or CLAU_2625 or CLAU_3602 or CLAU_3603

Genes: CLAU_2946, CLAU_3067, CLAU_1684, CLAU_2368, CLAU_2625, CLAU_3602, CLAU_3603

Subsystem: peptidoglycan biosynthesis III (mycobacteria)